AGORA 1.03 Acinetobacter junii SH205: CoA synthesis
Organism: Acinetobacter junii SH205
10 reactions and 8 genes.

1. acyl-carrier protein synthase, EC 2.7.8.7
   apoprotein + CoA -> acyl carrier protein + H+ + adenosine 3,5-bismonophosphate(4-)  (cytosol)

2. 3-methyl-2-oxobutanoate hydroxymethyltransferase, EC 2.1.2.11
   3-methyl-2-oxobutanoate + H2O + 5,10-Methylenetetrahydrofolate -> 2-Dehydropantoate + 5,6,7,8-Tetrahydrofolate  (cytosol)
   Genes: 575587.3.peg.2664

3. 2 dehydropantoate 2 reductase
   2-Dehydropantoate + H+ + NADPH <-> NADP+ + (R)-Pantoate  (cytosol)
   Genes: 575587.3.peg.2578 or 575587.3.peg.827

4. pantothenate synthase, EC 6.3.2.1
   beta-alanine + ATP + (R)-Pantoate -> AMP + H+ + (R)-Pantothenate + Diphosphate  (cytosol)
   Genes: 575587.3.peg.2665

5. Pantothenate Kinase, EC 2.7.1.33
   ATP + (R)-Pantothenate -> D-4-Phosphopantothenate + ADP + H+  (cytosol)
   Genes: 575587.3.peg.1643

6. Phosphopantothenate-Cysteine Ligase, EC 6.3.2, 6.3.2.5
   D-4-Phosphopantothenate + ATP + L-cysteine -> N-((R)-4-Phosphopantothenoyl)-L-cysteine + AMP + H+ + Diphosphate  (cytosol)
   Genes: 575587.3.peg.2557

7. Phosphopantothenoylcysteine Decarboxylase, EC 4.1.1.36
   N-((R)-4-Phosphopantothenoyl)-L-cysteine + H+ -> CO2 + Pantetheine 4-phosphate  (cytosol)
   Genes: 575587.3.peg.2557

8. Phosphopantetheine Adenylyltransferase (Ec 2.7.7.3)
   ATP + H+ + Pantetheine 4-phosphate -> Dephospho-CoA + Diphosphate  (cytosol)
   Genes: 575587.3.peg.1576

9. Dephospho Coenzyme A Kinase, EC 2.7.1.24
   ATP + Dephospho-CoA -> ADP + CoA + H+  (cytosol)
   Genes: 575587.3.peg.2383

10. (R)-4-Phosphopantothenate:L-Cysteine Ligase Ec:6.3.2.5
   D-4-Phosphopantothenate + CTP + L-cysteine -> N-((R)-4-Phosphopantothenoyl)-L-cysteine + CMP + H+ + Diphosphate  (cytosol)
   Genes: 575587.3.peg.2557